Sulfur metabolism in Streptococcus infantarius (strain CJ18)
Subsystem of Path2Models BMID000000140752, a genome-scale metabolic model of Streptococcus infantarius (strain CJ18). It holds 4 reactions and 4 genes.
The model assigns no subsystems; reactions are grouped by the KEGG pathway of their KEGG reaction, so a group may be only a fragment of its pathway. Arrows are two-way because the pipeline did not curate directions.

reaction | equation | compartment | EC | gene rule | PMID
MNXR30965_i: O3-acetyl-L-serine:hydrogen-sulfide 2-amino-2-carboxyethyltransferase | acetate + L-cysteine zwitterion ⇌ O-acetyl-L-serine zwitterion + hydrogen sulfide | intracellular | 2.5.1.47, 2.5.1.49, 2.5.1.65, 4.2.99.8 | Sinf_0410 | -
MNXR4808_i: acetyl-CoA:L-serine O-acetyltransferase | CoA + O-acetyl-L-serine zwitterion ⇌ acetyl-CoA(4-) + L-serine | intracellular | 2.3.1.30 | Sinf_0226 | -
MNXR32404_i: O4-succinyl-L-homoserine:hydrogen sulfide S-(3-amino-3-carboxypropyl)transferase | O-succinyl-L-homoserinate(1-) + hydrogen sulfide ⇌ homocysteine zwitterion + succinate(2-) | intracellular | 2.5.1.-, 2.5.1.48, 4.2.99.9 | Sinf_1497 | -
MNXR3051_i: Succinyl-CoA:L-homoserine O-succinyltransferase | CoA + O-succinyl-L-homoserinate(1-) ⇌ L-homoserine zwitterion + succinyl-CoA(5-) | intracellular | 2.3.1.46 | Sinf_0641 | -